De Novo Triacylglycerol Biosynthesis TG(i-24:0/a-15:0/a-15:0) (SMP0104480, PW105520)

Organism: Mus musculus
Category: Metabolic
Propagated by homology from PW043774

Summary:
A triglyceride (TG, triacylglycerol, TAG, or triacylglyceride) is an ester derived from glycerol and three fatty acids. Triglycerides are the main constituents of body fat in humans and other animals, as well as vegetable fat. They are also present in the blood to enable the bidirectional transference of adipose fat and blood glucose from the liver, and are a major component of human skin oils (Wikipedia). De novo biosynthesis of triglycerides is also known as the phosphatidic acid pathway, and it is mainly associated with the liver and adipose tissue. All membrane-localized enzymes are coloured dark green in the image. First, dihydroxyacetone phosphate (or glycerone phosphate) from glycolysis is used by the cytosolic enzyme glycerol-3-phosphate dehydrogenase [NAD(+)] to synthesize sn-glycerol 3-phosphate. Second, the mitochondrial outer membrane enzyme glycerol-3-phosphate acyltransferase esterifies an acyl-group to the sn-1 position of sn-glycerol 3-phosphate to form 1-acyl-sn-glycerol 3-phosphate (lysophosphatidic acid or LPA). The next three steps are localized to the endoplasmic reticulum membrane. The enzyme 1-acyl-sn-glycerol-3-phosphate acyltransferase converts LPA into phosphatidic acid (1,2-diacyl-sn-glycerol 3-phosphate) by esterifying an acyl-group to the sn-2 position of the glycerol backbone. Next, magnesium-dependent phosphatidate phosphatase catalyzes the conversion of phosphatidic acid into diacylglycerol. Last, the enzyme diacylglycerol O-acyltransferase synthesizes triacylglycerol from diacylglycerol and a fatty acyl-CoA.

Reactions:
1. NADH + Dihydroxyacetone phosphate + Hydrogen Ion => NAD + Glycerol 3-phosphate; enzyme: Glycerol-3-phosphate dehydrogenase [NAD(+)], cytoplasmic (Gpd1)
2. Isotetracosanoyl-CoA + Glycerol 3-phosphate => Coenzyme A + LPA(i-24:0/0:0); enzyme: Glycerol-3-phosphate acyltransferase 1, mitochondrial (Gpam)
3. Transport: LPA(i-24:0/0:0) [Mitochondrial Outer Membrane] => LPA(i-24:0/0:0) [Endoplasmic Reticulum Membrane]
4. Anteisopentadecanoyl-CoA + LPA(i-24:0/0:0) => Coenzyme A + PA(i-24:0/a-15:0); enzyme: 1-acyl-sn-glycerol-3-phosphate acyltransferase beta (Agpat2)
5. PA(i-24:0/a-15:0) + Water => DG(i-24:0/a-15:0/0:0) + Phosphate; enzyme: Phosphatidate phosphatase LPIN1 (Lpin1)
6. Anteisopentadecanoyl-CoA + DG(i-24:0/a-15:0/0:0) => Coenzyme A + TG(i-24:0/a-15:0/a-15:0); enzyme: Diacylglycerol O-acyltransferase 1 (Dgat1)

Linked pathways:
Glycolysis via Dihydroxyacetone phosphate

Proteins:
Diacylglycerol O-acyltransferase 1 (Dgat1, Q9Z2A7); Glycerol-3-phosphate acyltransferase 1, mitochondrial (Gpam, Q61586); Phosphatidate phosphatase LPIN1 (Lpin1, Q91ZP3); 1-acyl-sn-glycerol-3-phosphate acyltransferase beta (Agpat2, Q8K3K7); Glycerol-3-phosphate dehydrogenase [NAD(+)], cytoplasmic (Gpd1, P13707)

Metabolites:
Anteisopentadecanoyl-CoA; Coenzyme A; DG(i-24:0/a-15:0/0:0); Dihydroxyacetone phosphate; Glycerol 3-phosphate; Hydrogen Ion; Isotetracosanoyl-CoA; LPA(i-24:0/0:0); NAD; NADH; PA(i-24:0/a-15:0); Phosphate; TG(i-24:0/a-15:0/a-15:0); Water

References:
PMID 8944226